One subsystem of AGORA2 Enterococcus faecalis SF24396, a genome-scale metabolic model of Enterococcus faecalis SF24396, version 2.01: 12 reactions and 12 genes.

1. 5aizc decarboxylase, EC 4.1.1.21
   5-amino-1-(5-phospho-D-ribosyl)imidazole-4-carboxylate + H+ -> 5-amino-1-(5-phospho-D-ribosyl)imidazole + CO2  (cytosol)
   Genes: (UMO_RS11290 and (UMO_RS11285 or UMO_RS13180)) or (UMO_RS13180 or UMO_RS11285) or UMO_RS11290

2. Adenosine Deaminase, EC 3.5.4.4
   Adenosine + H2O + H+ -> Inosine + Ammonium  (cytosol)
   Genes: UMO_RS04120

3. Purine-Nucleoside Phosphorylase (Inosine), EC 2.4.2.1, 2.4.2.15
   Inosine + phosphate <-> Hypoxanthine + alpha-D-Ribose 1-phosphate  (cytosol)
   Genes: UMO_RS04205 or UMO_RS04210

4. Purine-Nucleoside Phosphorylase (Deoxyinosine), EC 2.4.2.1, 2.4.2.4
   Deoxyinosine + phosphate <-> 2-Deoxy-D-ribose 1-phosphate + Hypoxanthine  (cytosol)
   Genes: UMO_RS04205 or UMO_RS04210

5. Purine-Nucleoside Phosphorylase (Deoxyadenosine), EC 2.4.2.1
   2-deoxyadenosine + phosphate <-> 2-Deoxy-D-ribose 1-phosphate + Adenine  (cytosol)
   Genes: UMO_RS04210 or UMO_RS04205

6. Purine-Nucleoside Phosphorylase (Deoxyguanosine), EC 2.4.2.1, 2.4.2.4
   Deoxyguanosine + phosphate <-> 2-Deoxy-D-ribose 1-phosphate + Guanine  (cytosol)
   Genes: UMO_RS04205 or UMO_RS04210

7. Purine-Nucleoside Phosphorylase (Guanosine), EC 2.4.2.1, 2.4.2.15
   Guanosine + phosphate <-> Guanine + alpha-D-Ribose 1-phosphate  (cytosol)
   Genes: UMO_RS04210 or UMO_RS04205

8. adenosine hydrolase, EC 3.2.2.8
   Adenosine + H2O -> Adenine + D-ribose  (cytosol)
   Genes: UMO_RS11560

9. allantoinase, EC 3.5.2.5
   Allantoin + H2O -> allantoate + H+  (cytosol)
   Genes: UMO_RS15630

10. 5-Nucleotidase (IMP), EC 3.1.3.5, 3.1.3.99
   H2O + IMP -> Inosine + phosphate  (cytosol)
   Genes: UMO_RS03775

11. xanthine phosphoribosyltransferase, EC 2.4.2.22, 2.4.2.8
   5-Phospho-alpha-D-ribose 1-diphosphate + Xanthine -> Diphosphate + Xanthosine 5-phosphate  (cytosol)
   Genes: UMO_RS04565 or UMO_RS13195

12. Xanthine:NAD+ Oxidoreductase, EC 1.17.1.4
   H2O + NAD+ + Xanthine -> H+ + NADH + Urate  (cytosol)
   Genes: UMO_RS13940 and UMO_RS13940 and unknown gene

Subsystem: Purine catabolism